Thiamine metabolism in Pseudohaemophilus parahaemolyticus
Subsystem of 735.10 (emmamglass/ProbioticsAndWomensHealth), a genome-scale metabolic model of Pseudohaemophilus parahaemolyticus. It holds 9 reactions and 9 genes.
The model file names no subsystems; reactions are grouped by the subsystem or pathway that their identifiers have in BiGG, VMH, KEGG or MetaCyc, so a group may be only a fragment of its pathway.
Identifiers like hpaa:E5Q53_09160 are KEGG genes, often of other species, which seem to stand in for this genome's matching genes.

reaction | equation | compartment | EC | gene rule | PMID
1-Deoxy-D-Xylulose-5-Phosphate Synthase | Pyruvate + H+ + Glyceraldehyde3-phosphate => 1-deoxy-D-xylulose5-phosphate + CO2 | cytosol | 2.2.1.7 | hpaa:E5Q53_09160 | -
Hydroxymethylpyrimidine Kinase (Phosphorylating) | Toxopyrimidine + ATP <=> ADP + H+ + 4-Amino-5-phosphomethyl-2-methylpyrimidine | cytosol | 2.7.1.49 | hip:CGSHiEE_00915 | -
Hydroxymethylpyrimidine Phosphokinase | 4-Amino-5-phosphomethyl-2-methylpyrimidine + ATP <=> 4-Amino-2-methyl-5-diphosphomethylpyrimidine + ADP | cytosol | 2.7.4.7 | hip:CGSHiEE_00915 | -
Tmp-Ppase | H+ + 4-Methyl-5--2-phosphoethyl-thiazole + 4-Amino-2-methyl-5-diphosphomethylpyrimidine <=> PPi + Thiamine phosphate | cytosol | 2.5.1.3 | hpaa:E5Q53_09015 | -
Rxnqt-4191.D | Thiamine phosphate + H2O => Thiamin + Phosphate + H+ | cytosol | 3.1.3.-, 3.1.3.100, 3.1.3.2 | psuu:Psuf_007680 or hpaa:E5Q53_07360 | -
Thiamin Diphosphate Phosphohydrolase | H2O + TPP <=> Phosphate + H+ + Thiamine phosphate | cytosol | 3.6.1.15 | psuu:Psuf_007680 or hpaa:E5Q53_07360 | -
ATP:thiamin-phosphate phosphotransferase | ATP + Thiamine phosphate => ADP + TPP | cytosol | 2.7.4.16 | apl:APL_0202 or dvn:HQ394_00345 | -
Hydroxyethylthiazole Kinase | 4-Methyl-5--2-hydroxyethyl-thiazole + ATP <=> 4-Methyl-5--2-phosphoethyl-thiazole + ADP + H+ | cytosol | 2.7.1.50 | hiz:R2866_0158 | -
Thiamin Hydrolase | Toxopyrimidine + 4-Methyl-5--2-hydroxyethyl-thiazole => H2O + Thiamin | cytosol | 3.5.99.2 | hiu:HIB_04700 | -